GCF_009876425.1 (pascalaldo/bigg_models_data): Membrane Lipid Metabolism
Organism: an organism or community that the file does not name
5 reactions and 11 genes.
The model file names no subsystems; reactions are grouped by the subsystem or pathway that their identifiers have in BiGG, VMH, KEGG or MetaCyc, so a group may be only a fragment of its pathway.

- 2 Acetyl-CoA ⇌ Acetoacetyl-CoA + Coenzyme A in the cytosol. Acetyl-CoA C-acetyltransferase (EC 2.3.1.9), encoded by CLOINNGCF_009876425_21175 or CLOINNGCF_009876425_21180.
- Acetyl-CoA + ATP + Bicarbonate → ADP + H+ + Malonyl CoA + Phosphate in the cytosol. Acetyl-CoA carboxylase (EC 6.4.1.2), encoded by CLOINNGCF_009876425_10675 or CLOINNGCF_009876425_10680 or (CLOINNGCF_009876425_10680 and CLOINNGCF_009876425_10685) or (CLOINNGCF_009876425_10680 and CLOINNGCF_009876425_10690) or (CLOINNGCF_009876425_10685 and CLOINNGCF_009876425_10690) or (CLOINNGCF_009876425_10680 and CLOINNGCF_009876425_10685 and CLOINNGCF_009876425_11970) or (CLOINNGCF_009876425_10675 and CLOINNGCF_009876425_10680 and CLOINNGCF_009876425_10685 and CLOINNGCF_009876425_10690) or (CLOINNGCF_009876425_10680 and CLOINNGCF_009876425_10685 and CLOINNGCF_009876425_10690 and CLOINNGCF_009876425_11970).
- (S)-3-Hydroxybutanoyl-CoA + Nicotinamide adenine dinucleotide → Acetoacetyl-CoA + H+ + Nicotinamide adenine dinucleotide - reduced in the cytosol. 3-hydroxyacyl-CoA dehydrogenase (acetoacetyl-CoA) (EC 1.1.1.35), encoded by CLOINNGCF_009876425_21155.
- Butanoyl-CoA + Flavin adenine dinucleotide oxidized → Crotonoyl-CoA + Flavin adenine dinucleotide reduced in the cytosol. Acyl-CoA dehydrogenase (butanoyl-CoA) (EC 1.3.3.6, 1.3.8.1, 1.3.8.7, 1.3.99.-, 1.3.99.3), no gene assigned.
- Crotonoyl-CoA + Flavin adenine dinucleotide reduced → Butanoyl-CoA + Flavin adenine dinucleotide oxidized in the cytosol. Acyl-CoA dehydrogenase (butanoyl-CoA), encoded by CLOINNGCF_009876425_21160 or CLOINNGCF_009876425_21165 or CLOINNGCF_009876425_21170.

Genes: CLOINNGCF_009876425_21175, CLOINNGCF_009876425_21180, CLOINNGCF_009876425_10675, CLOINNGCF_009876425_10680, CLOINNGCF_009876425_10685, CLOINNGCF_009876425_10690, CLOINNGCF_009876425_11970, CLOINNGCF_009876425_21160, CLOINNGCF_009876425_21165, CLOINNGCF_009876425_21170, CLOINNGCF_009876425_21155